Cardiolipin Biosynthesis CL(20:3(11Z,14Z,17Z)/16:0/18:4(6Z,9Z,12Z,15Z)/20:5(5Z,8Z,11Z,14Z,17Z)) (SMP0233365)

Organism: Homo sapiens
Category: Metabolite Pathway / Metabolic

Description
Cardiolipin (CL) is an important component of the inner mitochondrial membrane where it constitutes about 20% of the total lipid composition. It is essential for the optimal function of numerous enzymes that are involved in mitochondrial energy metabolism (Wikipedia). Cardiolipin biosynthesis occurs mainly in the mitochondria, but there also exists an alternative synthesis route for CDP-diacylglycerol that takes place in the endoplasmic reticulum. This second route may supplement this pathway. All membrane-localized enzymes are coloured dark green in the image. First, dihydroxyacetone phosphate (or glycerone phosphate) from glycolysis is used by the cytosolic enzyme glycerol-3-phosphate dehydrogenase [NAD(+)] to synthesize sn-glycerol 3-phosphate. Second, the mitochondrial outer membrane enzyme glycerol-3-phosphate acyltransferase esterifies an acyl-group to the sn-1 position of sn-glycerol 3-phosphate to form 1-acyl-sn-glycerol 3-phosphate (lysophosphatidic acid or LPA). Third, the enzyme 1-acyl-sn-glycerol-3-phosphate acyltransferase converts LPA into phosphatidic acid (PA or 1,2-diacyl-sn-glycerol 3-phosphate) by esterifying an acyl-group to the sn-2 position of the glycerol backbone. PA is then transferred to the inner mitochondrial membrane to continue cardiolipin synthesis. Fourth, magnesium-dependent phosphatidate cytidylyltransferase catalyzes the conversion of PA into CDP-diacylglycerol. Fifth, CDP-diacylglycerol--glycerol-3-phosphate 3-phosphatidyltransferase synthesizes phosphatidylglycerophosphate (PGP). Sixth, phosphatidylglycerophosphatase and protein-tyrosine phosphatase dephosphorylates PGP to form phosphatidylglycerol (PG). Last, cardiolipin synthase catalyzes the synthesis of cardiolipin by transferring a phosphatidyl group from a second CDP-diacylglycerol to PG. It requires a divalent metal cation cofactor.

Reactions among these elements
1. Dihydroxyacetone phosphate + NADH => Glycerol 3-phosphate + NAD; enzyme: Glycerol-3-phosphate dehydrogenase [NAD(+)], cytoplasmic (GPD1)

Proteins
Glycerol-3-phosphate dehydrogenase [NAD(+)], cytoplasmic (GPD1, P21695); 1-Acyl-sn-glycerol-3-phosphate acyltransferase epsilon (AGPAT5, Q9NUQ2); Phosphatidate cytidylyltransferase 2 (CDS2, O95674); CDP-diacylglycerol--glycerol-3-phosphate 3-phosphatidyltransferase, mitochondrial (PGS1, Q32NB8); Phosphatidylglycerophosphatase and protein-tyrosine phosphatase 1 (PTPMT1, Q8WUK0); Cardiolipin synthase (CRLS1, Q9UJA2); Glycerol-3-phosphate acyltransferase

Genes in the diagram
GPAM

Metabolites
Coenzyme A; Cytidine monophosphate; Cytidine triphosphate; Dihydroxyacetone phosphate; Eicosatrienoyl-CoA; Glycerol 3-phosphate; Hydrogen Ion; NAD; NADH; PG(16:0/16:0); Phosphate; Pyrophosphate; Water

References
PMID 16678169, PMID 21173190, PMID 22409430, PMID 18238778, PMID 24549054, PMID 7772607, PMID 14702039, PMID 17974005